A KEGG organism pathway
Organism: Mannheimia varigena USDA-ARS-USMARC-1312 (Prokaryotes > Bacteria > other Gammaproteobacteria > Mannheimia) (part 2 of 6)
Genes are placed on KEGG's reference pathway by orthology. The organism may not use every step.

Reaction sequence 8
8) 3-Deoxy-D-manno-octulosonyl-lipid IV(A) <=> KDO2-lipid IVA. 3-Deoxy-D-manno-octulosonyl-lipid IV(A) + CMP-3-deoxy-D-manno-octulosonate <=> KDO2-lipid IVA + CMP (R05074, EC 2.4.99.13). Catalysed by 3-deoxy-D-manno-octulosonic-acid transferase: X874_14140.
9) KDO2-lipid IVA <=> Lauroyl-KDO2-lipid IV(A). Dodecanoyl-[acyl-carrier protein] + KDO2-lipid IVA <=> Lauroyl-KDO2-lipid IV(A) + Acyl-carrier protein (R05146, EC 2.3.1.241). Catalysed by Kdo2-lipid IVA lauroyltransferase/acyltransferase: X874_7480.
10) Lauroyl-KDO2-lipid IV(A) <=> KDO2-lipid A. Tetradecanoyl-[acp] + Lauroyl-KDO2-lipid IV(A) <=> KDO2-lipid A + Acyl-carrier protein (R05075, EC 2.3.1.243). Catalysed by lauroyl-Kdo2-lipid IVA myristoyltransferase: X874_5440.

Reaction sequence 9
1) L-Aspartate <=> 4-Phospho-L-aspartate. ATP + L-Aspartate <=> ADP + 4-Phospho-L-aspartate (R00480, EC 2.7.2.4). Catalysed by aspartate kinase: X874_10610; bifunctional aspartokinase / homoserine dehydrogenase 1: X874_14700.
2) 4-Phospho-L-aspartate <=> L-Aspartate 4-semialdehyde. L-Aspartate 4-semialdehyde + Orthophosphate + NADP+ <=> 4-Phospho-L-aspartate + NADPH + H+ (R02291, EC 1.2.1.11). Catalysed by aspartate-semialdehyde dehydrogenase: X874_12360.
3) L-Aspartate 4-semialdehyde <=> (2S,4S)-4-Hydroxy-2,3,4,5-tetrahydrodipicolinate. L-Aspartate 4-semialdehyde + Pyruvate <=> (2S,4S)-4-Hydroxy-2,3,4,5-tetrahydrodipicolinate + H2O (R10147, EC 4.3.3.7). Catalysed by 4-hydroxy-tetrahydrodipicolinate synthase: X874_7490.
4) (2S,4S)-4-Hydroxy-2,3,4,5-tetrahydrodipicolinate <=> 2,3,4,5-Tetrahydrodipicolinate. 2,3,4,5-Tetrahydrodipicolinate + NAD+ + H2O <=> (2S,4S)-4-Hydroxy-2,3,4,5-tetrahydrodipicolinate + NADH + H+ (R04198, EC 1.17.1.8). Catalysed by 4-hydroxy-tetrahydrodipicolinate reductase: X874_9800. Alternatively: 2,3,4,5-Tetrahydrodipicolinate + NADP+ + H2O <=> (2S,4S)-4-Hydroxy-2,3,4,5-tetrahydrodipicolinate + NADPH + H+ (R04199, EC 1.17.1.8). Catalysed by 4-hydroxy-tetrahydrodipicolinate reductase: X874_9800.
5) 2,3,4,5-Tetrahydrodipicolinate <=> N-Succinyl-2-L-amino-6-oxoheptanedioate. Succinyl-CoA + 2,3,4,5-Tetrahydrodipicolinate + H2O <=> CoA + N-Succinyl-2-L-amino-6-oxoheptanedioate (R04365, EC 2.3.1.117). Catalysed by 2,3,4,5-tetrahydropyridine-2,6-dicarboxylate N-succinyltransferase: X874_1910.
6) N-Succinyl-2-L-amino-6-oxoheptanedioate <=> N-Succinyl-LL-2,6-diaminoheptanedioate. N-Succinyl-LL-2,6-diaminoheptanedioate + 2-Oxoglutarate <=> N-Succinyl-2-L-amino-6-oxoheptanedioate + L-Glutamate (R04475, EC 2.6.1.17). Catalysed by acetylornithine/N-succinyldiaminopimelate aminotransferase: X874_14350.
7) N-Succinyl-LL-2,6-diaminoheptanedioate <=> LL-2,6-Diaminoheptanedioate. N-Succinyl-LL-2,6-diaminoheptanedioate + H2O <=> Succinate + LL-2,6-Diaminoheptanedioate (R02734, EC 3.5.1.18). Catalysed by succinyl-diaminopimelate desuccinylase: X874_17600.
8) LL-2,6-Diaminoheptanedioate <=> meso-2,6-Diaminoheptanedioate (R02735, EC 5.1.1.7). Catalysed by diaminopimelate epimerase: X874_1380.
9) meso-2,6-Diaminoheptanedioate <=> L-Lysine. meso-2,6-Diaminoheptanedioate <=> L-Lysine + CO2 (R00451, EC 4.1.1.20). Catalysed by diaminopimelate decarboxylase: X874_19320.

Reaction sequence 10
1) L-Glutamate <=> L-Glutamyl-tRNA(Glu). tRNA(Glu) + L-Glutamate + ATP <=> L-Glutamyl-tRNA(Glu) + Diphosphate + AMP (R05578, EC 6.1.1.17). Catalysed by glutamyl-tRNA synthetase: X874_16530.
2) L-Glutamyl-tRNA(Glu) <=> (S)-4-Amino-5-oxopentanoate. L-Glutamyl-tRNA(Glu) + NADPH + H+ <=> (S)-4-Amino-5-oxopentanoate + tRNA(Glu) + NADP+ (R04109, EC 1.2.1.70). Catalysed by glutamyl-tRNA reductase: X874_12730.
3) (S)-4-Amino-5-oxopentanoate <=> 5-Aminolevulinate. 5-Aminolevulinate <=> (S)-4-Amino-5-oxopentanoate (R02272, EC 5.4.3.8). Catalysed by glutamate-1-semialdehyde 2,1-aminomutase: X874_18230.
4) 5-Aminolevulinate <=> Porphobilinogen. 2 5-Aminolevulinate <=> Porphobilinogen + 2 H2O (R00036, EC 4.2.1.24). Catalysed by porphobilinogen synthase: X874_17250.
5) Porphobilinogen <=> Hydroxymethylbilane. 4 Porphobilinogen + H2O <=> Hydroxymethylbilane + 4 Ammonia (R00084, EC 2.5.1.61). Catalysed by hydroxymethylbilane synthase: X874_14000.
6) Hydroxymethylbilane <=> Uroporphyrinogen III. Hydroxymethylbilane <=> Uroporphyrinogen III + H2O (R03165, EC 4.2.1.75). Catalysed by uroporphyrinogen-III synthase: X874_13990.
7) Uroporphyrinogen III <=> Coproporphyrinogen III. Uroporphyrinogen III <=> Coproporphyrinogen III + 4 CO2 (R03197, EC 4.1.1.37). Catalysed by uroporphyrinogen decarboxylase: X874_16230.
8) Coproporphyrinogen III <=> Protoporphyrinogen IX. Coproporphyrinogen III + 2 S-Adenosyl-L-methionine <=> Protoporphyrinogen IX + 2 CO2 + 2 L-Methionine + 2 5'-Deoxyadenosine (R06895, EC 1.3.98.3). Catalysed by oxygen-independent coproporphyrinogen III oxidase: X874_13250.
9) Protoporphyrinogen IX <=> Protoporphyrin. Protoporphyrinogen IX + 3 Quinone <=> Protoporphyrin + 3 Hydroquinone (R09489, EC 1.3.5.3). Catalysed by menaquinone-dependent protoporphyrinogen oxidase: X874_570.
10) Protoporphyrin <=> Heme. Protoporphyrin + Fe2+ <=> Heme + 2 H+ (R00310, EC 4.98.1.1). Catalysed by protoporphyrin/coproporphyrin ferrochelatase: X874_3030.

Reaction sequence 11
1) Chorismate <=> Isochorismate (R01717, EC 5.4.4.2). Catalysed by menaquinone-specific isochorismate synthase: X874_14580.
2) Isochorismate <=> 2-Succinyl-5-enolpyruvyl-6-hydroxy-3-cyclohexene-1-carboxylate. Isochorismate + 2-Oxoglutarate <=> 2-Succinyl-5-enolpyruvyl-6-hydroxy-3-cyclohexene-1-carboxylate + CO2 (R08165, EC 2.2.1.9). Catalysed by 2-succinyl-5-enolpyruvyl-6-hydroxy-3-cyclohexene-1-carboxylate synthase: X874_2000.
3) 2-Succinyl-5-enolpyruvyl-6-hydroxy-3-cyclohexene-1-carboxylate <=> (1R,6R)-6-Hydroxy-2-succinylcyclohexa-2,4-diene-1-carboxylate. 2-Succinyl-5-enolpyruvyl-6-hydroxy-3-cyclohexene-1-carboxylate <=> (1R,6R)-6-Hydroxy-2-succinylcyclohexa-2,4-diene-1-carboxylate + Pyruvate (R08166, EC 4.2.99.20). Catalysed by 2-succinyl-6-hydroxy-2,4-cyclohexadiene-1-carboxylate synthase: X874_1990.
4) (1R,6R)-6-Hydroxy-2-succinylcyclohexa-2,4-diene-1-carboxylate <=> 2-Succinylbenzoate. 2-Succinylbenzoate + H2O <=> (1R,6R)-6-Hydroxy-2-succinylcyclohexa-2,4-diene-1-carboxylate (R04031, EC 4.2.1.113). Catalysed by o-succinylbenzoate synthase: X874_7590.
5) 2-Succinylbenzoate <=> 2-Succinylbenzoyl-CoA. ATP + 2-Succinylbenzoate + CoA <=> AMP + Diphosphate + 2-Succinylbenzoyl-CoA (R04030, EC 6.2.1.26). Catalysed by o-succinylbenzoate---CoA ligase: X874_10810.
6) 2-Succinylbenzoyl-CoA <=> 1,4-Dihydroxy-2-naphthoyl-CoA. 2-Succinylbenzoyl-CoA <=> 1,4-Dihydroxy-2-naphthoyl-CoA + H2O (R07263, EC 4.1.3.36). Catalysed by naphthoate synthase: X874_17510.
7) 1,4-Dihydroxy-2-naphthoyl-CoA <=> 1,4-Dihydroxy-2-naphthoate. 1,4-Dihydroxy-2-naphthoyl-CoA + H2O <=> 1,4-Dihydroxy-2-naphthoate + CoA (R07262, EC 3.1.2.28). Catalysed by 1,4-dihydroxy-2-naphthoyl-CoA hydrolase: X874_18620.
8) 1,4-Dihydroxy-2-naphthoate + all-trans-Polyprenyl diphosphate <=> Demethylmenaquinol. all-trans-Polyprenyl diphosphate + 1,4-Dihydroxy-2-naphthoate <=> Demethylmenaquinol + Diphosphate + CO2 (R10757, EC 2.5.1.74). Catalysed by 1,4-dihydroxy-2-naphthoate polyprenyltransferase: X874_3220.
9) Demethylmenaquinol <=> Menaquinol. Demethylmenaquinol + S-Adenosyl-L-methionine <=> Menaquinol + S-Adenosyl-L-homocysteine (R09736, EC 2.1.1.163). Catalysed by demethylmenaquinone methyltransferase / 2-methoxy-6-polyprenyl-1,4-benzoquinol methylase: X874_17310.

Reaction sequence 12
1) Chorismate <=> 4-Hydroxybenzoate. 4-Hydroxybenzoate + Pyruvate <=> Chorismate (R01302, EC 4.1.3.40). Catalysed by chorismate lyase: X874_160.
2) 4-Hydroxybenzoate + all-trans-Polyprenyl diphosphate <=> 4-Hydroxy-3-polyprenylbenzoate. all-trans-Polyprenyl diphosphate + 4-Hydroxybenzoate <=> 4-Hydroxy-3-polyprenylbenzoate + Diphosphate (R05000, EC 2.5.1.39). Catalysed by 4-hydroxybenzoate polyprenyltransferase: X874_11490.
3) 4-Hydroxy-3-polyprenylbenzoate <=> 2-Polyprenylphenol. 2-Polyprenylphenol + CO2 <=> 4-Hydroxy-3-polyprenylbenzoate (R04985, EC 4.1.1.98). Catalysed by 4-hydroxy-3-polyprenylbenzoate decarboxylase: X874_16290; flavin prenyltransferase: X874_10430.
4) 2-Polyprenylphenol <=> 2-Polyprenyl-6-hydroxyphenol. 2-Polyprenylphenol + NADPH + H+ + Oxygen <=> 2-Polyprenyl-6-hydroxyphenol + NADP+ + H2O (R08768, EC 1.14.13.240). Catalysed by 2-polyprenylphenol 6-hydroxylase: X874_14970.
5) 2-Polyprenyl-6-hydroxyphenol <=> 2-Polyprenyl-6-methoxyphenol. 2-Polyprenyl-6-hydroxyphenol + S-Adenosyl-L-methionine <=> 2-Polyprenyl-6-methoxyphenol + S-Adenosyl-L-homocysteine (R08769, EC 2.1.1.222). Catalysed by 2-polyprenyl-6-hydroxyphenyl methylase / 3-demethylubiquinone-9 3-methyltransferase: X874_14780.
6) 2-Polyprenyl-6-methoxyphenol <=> 2-Methoxy-6-all-trans-polyprenyl-1,4-benzoquinol. 2-Polyprenyl-6-methoxyphenol + Oxygen <=> 2-Methoxy-6-all-trans-polyprenyl-1,4-benzoquinol + H2O (R12658, EC 1.14.13.-). Catalysed by 2-octaprenyl-6-methoxyphenol hydroxylase: X874_6770.
7) 2-Methoxy-6-all-trans-polyprenyl-1,4-benzoquinol <=> 5-Methoxy-2-methyl-3-(all-trans-polyprenyl)benzene-1,4-diol. S-Adenosyl-L-methionine + 2-Methoxy-6-all-trans-polyprenyl-1,4-benzoquinol <=> S-Adenosyl-L-homocysteine + 5-Methoxy-2-methyl-3-(all-trans-polyprenyl)benzene-1,4-diol (R09737, EC 2.1.1.201). Catalysed by demethylmenaquinone methyltransferase / 2-methoxy-6-polyprenyl-1,4-benzoquinol methylase: X874_17310.
8) 5-Methoxy-2-methyl-3-(all-trans-polyprenyl)benzene-1,4-diol <=> 3-Demethylubiquinol. 5-Methoxy-2-methyl-3-(all-trans-polyprenyl)benzene-1,4-diol + Reduced acceptor + Oxygen <=> 3-Demethylubiquinol + Acceptor + H2O (R12067, EC 1.14.99.60). Catalysed by 3-demethoxyubiquinol 3-hydroxylase: X874_1960.
9) 3-Demethylubiquinol <=> Ubiquinol. S-Adenosyl-L-methionine + 3-Demethylubiquinol <=> S-Adenosyl-L-homocysteine + Ubiquinol (R12657, EC 2.1.1.64). Catalysed by 2-polyprenyl-6-hydroxyphenyl methylase / 3-demethylubiquinone-9 3-methyltransferase: X874_14780.

Reaction sequence 13 (genes listed for only part of it)
1) L-Aspartate <=> 4-Phospho-L-aspartate. Reaction R00480 (X874_10610, X874_14700), as in step 1 of reaction sequence 9.
2) 4-Phospho-L-aspartate <=> L-Aspartate 4-semialdehyde. Reaction R02291 (X874_12360), as in step 2 of reaction sequence 9.
3) L-Aspartate 4-semialdehyde <=> L-Homoserine. L-Homoserine + NAD+ <=> L-Aspartate 4-semialdehyde + NADH + H+ (R01773, EC 1.1.1.3). Catalysed by bifunctional aspartokinase / homoserine dehydrogenase 1: X874_14700. Alternatively: L-Homoserine + NADP+ <=> L-Aspartate 4-semialdehyde + NADPH + H+ (R01775, EC 1.1.1.3). Catalysed by bifunctional aspartokinase / homoserine dehydrogenase 1: X874_14700.
4) L-Homoserine <=> O-Succinyl-L-homoserine. Succinyl-CoA + L-Homoserine <=> CoA + O-Succinyl-L-homoserine (R01777, EC 2.3.1.46). Catalysed by homoserine O-acetyltransferase/O-succinyltransferase: X874_11450.
5) O-Succinyl-L-homoserine <=> L-Cystathionine. O-Succinyl-L-homoserine + L-Cysteine <=> L-Cystathionine + Succinate (R03260, EC 2.5.1.48). Catalysed by cystathionine gamma-synthase: X874_9790.
6) From the product of step 3: L-Homoserine <=> O-Phospho-L-homoserine. ATP + L-Homoserine <=> ADP + O-Phospho-L-homoserine (R01771, EC 2.7.1.39). Catalysed by homoserine kinase: X874_14710.
7) O-Phospho-L-homoserine <=> L-Cystathionine. Reaction R13363. No gene is listed for this step.
8) L-Cystathionine <=> L-Homocysteine. L-Cystathionine + H2O <=> L-Homocysteine + Ammonia + Pyruvate (R01286, EC 4.4.1.13). Catalysed by cysteine-S-conjugate beta-lyase: X874_13230.
9) L-Homocysteine <=> L-Methionine. 5-Methyltetrahydropteroyltri-L-glutamate + L-Homocysteine <=> Tetrahydropteroyltri-L-glutamate + L-Methionine (R04405, EC 2.1.1.14). Catalysed by 5-methyltetrahydropteroyltriglutamate--homocysteine methyltransferase: X874_5460.

Reaction sequence 14
1) ADP <=> dADP. dADP + Thioredoxin disulfide + H2O <=> Thioredoxin + ADP (R02017, EC 1.17.4.1). Catalysed by ribonucleoside-diphosphate reductase alpha chain: X874_10120, X874_4220; ribonucleoside-diphosphate reductase beta chain: X874_10110, X874_4230.
2) dADP <=> dATP. ATP + dADP <=> ADP + dATP (R01137, EC 2.7.4.6). Catalysed by nucleoside-diphosphate kinase: X874_7570.
3) New starting compound: GDP <=> dGDP. dGDP + Thioredoxin disulfide + H2O <=> GDP + Thioredoxin (R02019, EC 1.17.4.1). Catalysed by ribonucleoside-diphosphate reductase alpha chain: X874_10120, X874_4220; ribonucleoside-diphosphate reductase beta chain: X874_10110, X874_4230.
4) dGDP <=> dGTP. ATP + dGDP <=> ADP + dGTP (R01857, EC 2.7.4.6). Catalysed by nucleoside-diphosphate kinase: X874_7570.
5) New starting compound: CDP <=> dCDP. dCDP + Thioredoxin disulfide + H2O <=> Thioredoxin + CDP (R02024, EC 1.17.4.1). Catalysed by ribonucleoside-diphosphate reductase alpha chain: X874_10120, X874_4220; ribonucleoside-diphosphate reductase beta chain: X874_10110, X874_4230.
6) dCDP <=> dCTP. ATP + dCDP <=> ADP + dCTP (R02326, EC 2.7.4.6). Catalysed by nucleoside-diphosphate kinase: X874_7570.
7) New starting compound: UDP <=> dUDP. dUDP + Thioredoxin disulfide + H2O <=> Thioredoxin + UDP (R02018, EC 1.17.4.1). Catalysed by ribonucleoside-diphosphate reductase alpha chain: X874_10120, X874_4220; ribonucleoside-diphosphate reductase beta chain: X874_10110, X874_4230.
8) dUDP <=> dUTP. ATP + dUDP <=> ADP + dUTP (R02331, EC 2.7.4.6). Catalysed by nucleoside-diphosphate kinase: X874_7570.

Reaction sequence 15
1) Oxaloacetate <=> Phosphoenolpyruvate. ATP + Oxaloacetate <=> ADP + Phosphoenolpyruvate + CO2 (R00341, EC 4.1.1.49). Catalysed by phosphoenolpyruvate carboxykinase (ATP): X874_8510.
2) Phosphoenolpyruvate <=> 2-Phospho-D-glycerate. 2-Phospho-D-glycerate <=> Phosphoenolpyruvate + H2O (R00658, EC 4.2.1.11). Catalysed by enolase 1/2/3: X874_6820.
3) 2-Phospho-D-glycerate <=> 3-Phospho-D-glycerate (R01518, EC 5.4.2.11). Catalysed by 2,3-bisphosphoglycerate-dependent phosphoglycerate mutase: X874_11590.
4) 3-Phospho-D-glycerate <=> 3-Phospho-D-glyceroyl phosphate. ATP + 3-Phospho-D-glycerate <=> ADP + 3-Phospho-D-glyceroyl phosphate (R01512, EC 2.7.2.3). Catalysed by phosphoglycerate kinase: X874_6340.
5) 3-Phospho-D-glyceroyl phosphate <=> D-Glyceraldehyde 3-phosphate. D-Glyceraldehyde 3-phosphate + Orthophosphate + NAD+ <=> 3-Phospho-D-glyceroyl phosphate + NADH + H+ (R01061, EC 1.2.1.12). Catalysed by glyceraldehyde 3-phosphate dehydrogenase (phosphorylating): X874_10880.
6) D-Glyceraldehyde 3-phosphate <=> Glycerone phosphate (R01015, EC 5.3.1.1). Catalysed by triosephosphate isomerase (TIM): X874_17080.
7) Glycerone phosphate + D-Glyceraldehyde 3-phosphate <=> D-Fructose 1,6-bisphosphate. D-Fructose 1,6-bisphosphate <=> Glycerone phosphate + D-Glyceraldehyde 3-phosphate (R01068, EC 4.1.2.13). Catalysed by fructose-bisphosphate aldolase, class II: X874_6350.
8) D-Fructose 1,6-bisphosphate <=> D-Fructose 6-phosphate. D-Fructose 1,6-bisphosphate + H2O <=> D-Fructose 6-phosphate + Orthophosphate (R00762, EC 3.1.3.11). Catalysed by fructose-1,6-bisphosphatase II: X874_9670; fructose-1,6-bisphosphatase I: X874_2850.

Reaction sequence 16
1) L-Glutamyl-tRNA(Glu) <=> (S)-4-Amino-5-oxopentanoate. Reaction R04109 (X874_12730), as in step 2 of reaction sequence 10.
2) (S)-4-Amino-5-oxopentanoate <=> 5-Aminolevulinate. Reaction R02272 (X874_18230), as in step 3 of reaction sequence 10.
3) 5-Aminolevulinate <=> Porphobilinogen. Reaction R00036 (X874_17250), as in step 4 of reaction sequence 10.
4) Porphobilinogen <=> Hydroxymethylbilane. Reaction R00084 (X874_14000), as in step 5 of reaction sequence 10.
5) Hydroxymethylbilane <=> Uroporphyrinogen III. Reaction R03165 (X874_13990), as in step 6 of reaction sequence 10.
6) Uroporphyrinogen III <=> Precorrin 2. 2 S-Adenosyl-L-methionine + Uroporphyrinogen III <=> 2 S-Adenosyl-L-homocysteine + Precorrin 2 (R03194, EC 2.1.1.107). Catalysed by uroporphyrin-III C-methyltransferase / precorrin-2 dehydrogenase / sirohydrochlorin ferrochelatase: X874_11310; uroporphyrin-III C-methyltransferase: X874_13980.
7) Precorrin 2 <=> Sirohydrochlorin. Precorrin 2 + NAD+ <=> Sirohydrochlorin + NADH + H+ (R03947, EC 1.3.1.76). Catalysed by uroporphyrin-III C-methyltransferase / precorrin-2 dehydrogenase / sirohydrochlorin ferrochelatase: X874_11310.
8) Sirohydrochlorin <=> Siroheme. Siroheme + 2 H+ <=> Fe2+ + Sirohydrochlorin (R02864, EC 4.99.1.4). Catalysed by uroporphyrin-III C-methyltransferase / precorrin-2 dehydrogenase / sirohydrochlorin ferrochelatase: X874_11310.

Reaction sequence 17
1) GTP <=> Formamidopyrimidine nucleoside triphosphate. Reaction R00428 (X874_13880), as in step 1 of reaction sequence 2.
2) Formamidopyrimidine nucleoside triphosphate <=> 2,5-Diaminopyrimidine nucleoside triphosphate. Reaction R05046 (X874_13880), as in step 2 of reaction sequence 2.
3) 2,5-Diaminopyrimidine nucleoside triphosphate <=> 2,5-Diamino-6-(5'-triphosphoryl-3',4'-trihydroxy-2'-oxopentyl)-amino-4-oxopyrimidine. Reaction R05048 (X874_13880), as in step 3 of reaction sequence 2.
4) 2,5-Diamino-6-(5'-triphosphoryl-3',4'-trihydroxy-2'-oxopentyl)-amino-4-oxopyrimidine <=> 7,8-Dihydroneopterin 3'-triphosphate. Reaction R04639 (X874_13880), as in step 4 of reaction sequence 2.
5) 7,8-Dihydroneopterin 3'-triphosphate <=> 6-Carboxy-5,6,7,8-tetrahydropterin. 7,8-Dihydroneopterin 3'-triphosphate + H2O <=> 6-Carboxy-5,6,7,8-tetrahydropterin + Acetaldehyde + Triphosphate (R09959, EC 4.1.2.50). Catalysed by 6-pyruvoyltetrahydropterin/6-carboxytetrahydropterin synthase: X874_14610.
6) 6-Carboxy-5,6,7,8-tetrahydropterin <=> 7-Carboxy-7-carbaguanine. 6-Carboxy-5,6,7,8-tetrahydropterin <=> 7-Carboxy-7-carbaguanine + Ammonia (R10002, EC 4.3.99.3). Catalysed by 7-carboxy-7-deazaguanine synthase: X874_14600.
7) 7-Carboxy-7-carbaguanine <=> 7-Cyano-7-carbaguanine. 2 ATP + Ammonia + 7-Carboxy-7-carbaguanine <=> 2 AMP + 2 Diphosphate + 7-Cyano-7-carbaguanine (R09978, EC 6.3.4.20). Catalysed by 7-cyano-7-deazaguanine synthase: X874_14620.
8) 7-Cyano-7-carbaguanine <=> 7-Aminomethyl-7-carbaguanine. 7-Aminomethyl-7-carbaguanine + 2 NADP+ <=> 7-Cyano-7-carbaguanine + 2 NADPH + 2 H+ (R07605, EC 1.7.1.13). Catalysed by 7-cyano-7-deazaguanine reductase: X874_12610.

Reaction sequence 18
1) Phosphoenolpyruvate + D-Erythrose 4-phosphate <=> 2-Dehydro-3-deoxy-D-arabino-heptonate 7-phosphate. Phosphoenolpyruvate + D-Erythrose 4-phosphate + H2O <=> 2-Dehydro-3-deoxy-D-arabino-heptonate 7-phosphate + Orthophosphate (R01826, EC 2.5.1.54). Catalysed by 3-deoxy-7-phosphoheptulonate synthase: X874_6020, X874_9620.
2) 2-Dehydro-3-deoxy-D-arabino-heptonate 7-phosphate <=> 3-Dehydroquinate. 2-Dehydro-3-deoxy-D-arabino-heptonate 7-phosphate <=> 3-Dehydroquinate + Orthophosphate (R03083, EC 4.2.3.4). Catalysed by 3-dehydroquinate synthase: X874_6300.
3) 3-Dehydroquinate <=> 3-Dehydroshikimate. 3-Dehydroquinate <=> 3-Dehydroshikimate + H2O (R03084, EC 4.2.1.10). Catalysed by 3-dehydroquinate dehydratase II: X874_1900.
4) 3-Dehydroshikimate <=> Shikimate. Shikimate + NADP+ <=> 3-Dehydroshikimate + NADPH + H+ (R02413, EC 1.1.1.25). Catalysed by shikimate dehydrogenase: X874_15480.
5) Shikimate <=> Shikimate 3-phosphate. ATP + Shikimate <=> ADP + Shikimate 3-phosphate (R02412, EC 2.7.1.71). Catalysed by shikimate kinase: X874_6290.
6) Shikimate 3-phosphate <=> 5-O-(1-Carboxyvinyl)-3-phosphoshikimate. Phosphoenolpyruvate + Shikimate 3-phosphate <=> Orthophosphate + 5-O-(1-Carboxyvinyl)-3-phosphoshikimate (R03460, EC 2.5.1.19). Catalysed by 3-phosphoshikimate 1-carboxyvinyltransferase: X874_9080.
7) 5-O-(1-Carboxyvinyl)-3-phosphoshikimate <=> Chorismate. 5-O-(1-Carboxyvinyl)-3-phosphoshikimate <=> Chorismate + Orthophosphate (R01714, EC 4.2.3.5). Catalysed by chorismate synthase: X874_10830.

Reaction sequence 19
1) D-Fructose 6-phosphate <=> D-Glucosamine 6-phosphate. L-Glutamine + D-Fructose 6-phosphate <=> L-Glutamate + D-Glucosamine 6-phosphate (R00768, EC 2.6.1.16). Catalysed by glutamine---fructose-6-phosphate transaminase (isomerizing): X874_1000.
2) D-Glucosamine 6-phosphate <=> alpha-D-Glucosamine 1-phosphate. alpha-D-Glucosamine 1-phosphate <=> D-Glucosamine 6-phosphate (R02060, EC 5.4.2.10). Catalysed by phosphoglucosamine mutase: X874_3290.
3) alpha-D-Glucosamine 1-phosphate <=> N-Acetyl-alpha-D-glucosamine 1-phosphate. Acetyl-CoA + alpha-D-Glucosamine 1-phosphate <=> CoA + N-Acetyl-alpha-D-glucosamine 1-phosphate (R05332, EC 2.3.1.157). Catalysed by bifunctional UDP-N-acetylglucosamine pyrophosphorylase / glucosamine-1-phosphate N-acetyltransferase: X874_9030.
4) N-Acetyl-alpha-D-glucosamine 1-phosphate <=> UDP-N-acetyl-alpha-D-glucosamine. UTP + N-Acetyl-alpha-D-glucosamine 1-phosphate <=> Diphosphate + UDP-N-acetyl-alpha-D-glucosamine (R00416, EC 2.7.7.23). Catalysed by bifunctional UDP-N-acetylglucosamine pyrophosphorylase / glucosamine-1-phosphate N-acetyltransferase: X874_9030.
5) UDP-N-acetyl-alpha-D-glucosamine <=> UDP-N-acetyl-3-(1-carboxyvinyl)-D-glucosamine. Phosphoenolpyruvate + UDP-N-acetyl-alpha-D-glucosamine <=> UDP-N-acetyl-3-(1-carboxyvinyl)-D-glucosamine + Orthophosphate (R00660, EC 2.5.1.7). Catalysed by UDP-N-acetylglucosamine 1-carboxyvinyltransferase: X874_4820.
6) UDP-N-acetyl-3-(1-carboxyvinyl)-D-glucosamine <=> UDP-N-acetylmuramate. UDP-N-acetylmuramate + NAD+ <=> UDP-N-acetyl-3-(1-carboxyvinyl)-D-glucosamine + NADH + H+ (R03191, EC 1.3.1.98). Catalysed by UDP-N-acetylmuramate dehydrogenase: X874_2190. Alternatively: UDP-N-acetylmuramate + NADP+ <=> UDP-N-acetyl-3-(1-carboxyvinyl)-D-glucosamine + NADPH + H+ (R03192, EC 1.3.1.98). Catalysed by UDP-N-acetylmuramate dehydrogenase: X874_2190.

Reaction sequence 20
1) Chorismate <=> Anthranilate. Chorismate + Ammonia <=> Anthranilate + Pyruvate + H2O (R00985, EC 4.1.3.27). Catalysed by anthranilate synthase component I: X874_5200; anthranilate synthase component II: X874_5190. Alternatively: Chorismate + L-Glutamine <=> Anthranilate + Pyruvate + L-Glutamate (R00986, EC 4.1.3.27). Catalysed by anthranilate synthase component I: X874_5200; anthranilate synthase component II: X874_5190.
2) Anthranilate <=> N-(5-Phospho-D-ribosyl)anthranilate. N-(5-Phospho-D-ribosyl)anthranilate + Diphosphate <=> Anthranilate + 5-Phospho-alpha-D-ribose 1-diphosphate (R01073, EC 2.4.2.18). Catalysed by anthranilate phosphoribosyltransferase: X874_5170.
3) N-(5-Phospho-D-ribosyl)anthranilate <=> 1-(2-Carboxyphenylamino)-1-deoxy-D-ribulose 5-phosphate (R03509, EC 5.3.1.24). Catalysed by indole-3-glycerol phosphate synthase / phosphoribosylanthranilate isomerase: X874_8310.
4) 1-(2-Carboxyphenylamino)-1-deoxy-D-ribulose 5-phosphate <=> Indoleglycerol phosphate. 1-(2-Carboxyphenylamino)-1-deoxy-D-ribulose 5-phosphate <=> Indoleglycerol phosphate + CO2 + H2O (R03508, EC 4.1.1.48). Catalysed by indole-3-glycerol phosphate synthase / phosphoribosylanthranilate isomerase: X874_8310.
5) Indoleglycerol phosphate <=> L-Tryptophan. L-Serine + Indoleglycerol phosphate <=> L-Tryptophan + D-Glyceraldehyde 3-phosphate + H2O (R02722, EC 4.2.1.20). Catalysed by tryptophan synthase alpha chain: X874_11380; tryptophan synthase beta chain: X874_11390.

Reaction sequence 21
1) UDP <=> dUDP. Reaction R02018 (X874_10120, X874_4220, X874_10110, X874_4230), as in step 7 of reaction sequence 14.
2) dUDP <=> dUTP. Reaction R02331 (X874_7570), as in step 8 of reaction sequence 14.
3) dUTP <=> dUMP. dUTP + H2O <=> dUMP + Diphosphate (R02100, EC 3.6.1.23). Catalysed by dUTP diphosphatase: X874_2230.
4) dUMP <=> dTMP. dUMP + 5,10-Methylenetetrahydrofolate <=> Dihydrofolate + dTMP (R02101, EC 2.1.1.45). Catalysed by thymidylate synthase: X874_16560.
5) dTMP <=> dTDP. ATP + dTMP <=> ADP + dTDP (R02094, EC 2.7.4.9). Catalysed by dTMP kinase: X874_18070.
6) dTDP <=> dTTP. ATP + dTDP <=> ADP + dTTP (R02093, EC 2.7.4.6). Catalysed by nucleoside-diphosphate kinase: X874_7570.

Reaction sequence 22
1) L-Glutamate <=> N-Acetyl-L-glutamate. Acetyl-CoA + L-Glutamate <=> CoA + N-Acetyl-L-glutamate (R00259, EC 2.3.1.1). Catalysed by amino-acid N-acetyltransferase: X874_9710.
2) N-Acetyl-L-glutamate <=> N-Acetyl-L-glutamate 5-phosphate. ATP + N-Acetyl-L-glutamate <=> ADP + N-Acetyl-L-glutamate 5-phosphate (R02649, EC 2.7.2.8). Catalysed by acetylglutamate kinase: X874_14360.
3) N-Acetyl-L-glutamate 5-phosphate <=> N-Acetyl-L-glutamate 5-semialdehyde. N-Acetyl-L-glutamate 5-semialdehyde + Orthophosphate + NADP+ <=> N-Acetyl-L-glutamate 5-phosphate + NADPH + H+ (R03443, EC 1.2.1.38). Catalysed by N-acetyl-gamma-glutamyl-phosphate reductase: X874_14380.
4) N-Acetyl-L-glutamate 5-semialdehyde <=> N-Acetylornithine. N-Acetylornithine + 2-Oxoglutarate <=> N-Acetyl-L-glutamate 5-semialdehyde + L-Glutamate (R02283, EC 2.6.1.11). Catalysed by acetylornithine/N-succinyldiaminopimelate aminotransferase: X874_14350.
5) N-Acetylornithine <=> L-Ornithine. N-Acetylornithine + H2O <=> Acetate + L-Ornithine (R00669, EC 3.5.1.16). Catalysed by acetylornithine deacetylase: X874_16090.

Reaction sequence 23
1) IMP <=> Xanthosine 5'-phosphate. IMP + NAD+ + H2O <=> Xanthosine 5'-phosphate + NADH + H+ (R01130, EC 1.1.1.205). Catalysed by IMP dehydrogenase: X874_9000.
2) Xanthosine 5'-phosphate <=> GMP. ATP + Xanthosine 5'-phosphate + Ammonia <=> AMP + Diphosphate + GMP (R01230, EC 6.3.5.2). Catalysed by GMP synthase (glutamine-hydrolysing): X874_9020. Alternatively: ATP + Xanthosine 5'-phosphate + L-Glutamine + H2O <=> AMP + Diphosphate + GMP + L-Glutamate (R01231, EC 6.3.5.2). Catalysed by GMP synthase (glutamine-hydrolysing): X874_9020.
3) GMP <=> GDP. ATP + GMP <=> ADP + GDP (R00332, EC 2.7.4.8). Catalysed by guanylate kinase: X874_5660.
4) GDP <=> GTP. ATP + GDP <=> ADP + GTP (R00330, EC 2.7.4.6). Catalysed by nucleoside-diphosphate kinase: X874_7570.

Reaction sequence 24
1) UMP <=> UDP. ATP + UMP <=> ADP + UDP (R00158, EC 2.7.4.22). Catalysed by uridylate kinase: X874_11610.
2) UDP <=> UTP. ATP + UDP <=> ADP + UTP (R00156, EC 2.7.4.6). Catalysed by nucleoside-diphosphate kinase: X874_7570.
3) UTP <=> CTP. ATP + UTP + Ammonia <=> ADP + Orthophosphate + CTP (R00571, EC 6.3.4.2). Catalysed by CTP synthase: X874_15890. Alternatively: ATP + UTP + L-Glutamine + H2O <=> ADP + Orthophosphate + CTP + L-Glutamate (R00573, EC 6.3.4.2). Catalysed by CTP synthase: X874_15890.
4) CTP <=> CDP. ATP + CDP <=> ADP + CTP (R00570, EC 2.7.4.6). Catalysed by nucleoside-diphosphate kinase: X874_7570.

Reaction sequence 25
1) Sedoheptulose 7-phosphate <=> D-glycero-beta-D-manno-Heptose 7-phosphate (R05645, EC 5.3.1.28). Catalysed by D-sedoheptulose 7-phosphate isomerase: X874_10990.
2) D-glycero-beta-D-manno-Heptose 7-phosphate <=> D-glycero-beta-D-manno-Heptose 1,7-bisphosphate. ATP + D-glycero-beta-D-manno-Heptose 7-phosphate <=> ADP + D-glycero-beta-D-manno-Heptose 1,7-bisphosphate (R05646, EC 2.7.1.167). Catalysed by D-beta-D-heptose 7-phosphate kinase / D-beta-D-heptose 1-phosphate adenosyltransferase: X874_12750.
3) D-glycero-beta-D-manno-Heptose 1,7-bisphosphate <=> D-glycero-beta-D-manno-Heptose 1-phosphate. D-glycero-beta-D-manno-Heptose 1,7-bisphosphate + H2O <=> D-glycero-beta-D-manno-Heptose 1-phosphate + Orthophosphate (R05647, EC 3.1.3.82). Catalysed by D-glycero-D-manno-heptose 1,7-bisphosphate phosphatase: X874_12620.
4) D-glycero-beta-D-manno-Heptose 1-phosphate <=> ADP-D-glycero-beta-D-manno-heptose. ATP + D-glycero-beta-D-manno-Heptose 1-phosphate <=> Diphosphate + ADP-D-glycero-beta-D-manno-heptose (R05644, EC 2.7.7.70). Catalysed by D-beta-D-heptose 7-phosphate kinase / D-beta-D-heptose 1-phosphate adenosyltransferase: X874_12750.
5) ADP-D-glycero-beta-D-manno-heptose <=> ADP-L-glycero-beta-D-manno-heptose (R05176, EC 5.1.3.20). Catalysed by ADP-L-glycero-D-manno-heptose 6-epimerase: X874_18550.

Reaction sequence 26
1) Pantothenate <=> D-4'-Phosphopantothenate. ATP + Pantothenate <=> ADP + D-4'-Phosphopantothenate (R03018, EC 2.7.1.33). Catalysed by type I pantothenate kinase: X874_18710.
2) D-4'-Phosphopantothenate <=> (R)-4'-Phosphopantothenoyl-L-cysteine. CTP + D-4'-Phosphopantothenate + L-Cysteine <=> CMP + Diphosphate + (R)-4'-Phosphopantothenoyl-L-cysteine (R04231, EC 6.3.2.5). Catalysed by phosphopantothenoylcysteine decarboxylase / phosphopantothenate---cysteine ligase: X874_2240.
3) (R)-4'-Phosphopantothenoyl-L-cysteine <=> Pantetheine 4'-phosphate. (R)-4'-Phosphopantothenoyl-L-cysteine <=> Pantetheine 4'-phosphate + CO2 (R03269, EC 4.1.1.36). Catalysed by phosphopantothenoylcysteine decarboxylase / phosphopantothenate---cysteine ligase: X874_2240.
4) Pantetheine 4'-phosphate <=> Dephospho-CoA. ATP + Pantetheine 4'-phosphate <=> Diphosphate + Dephospho-CoA (R03035, EC 2.7.7.3). Catalysed by pantetheine-phosphate adenylyltransferase: X874_14130.
5) Dephospho-CoA <=> CoA. ATP + Dephospho-CoA <=> ADP + CoA (R00130, EC 2.7.1.24). Catalysed by dephospho-CoA kinase: X874_8170.

Reaction sequence 27
1) Ascorbate <=> L-Ascorbate 6-phosphate. Protein N(pi)-phospho-L-histidine + Ascorbate <=> Protein histidine + L-Ascorbate 6-phosphate (R07671, EC 2.7.1.194). Catalysed by ascorbate PTS system EIIA or EIIAB component: X874_19040; ascorbate PTS system EIIB component: X874_19020.
2) L-Ascorbate 6-phosphate <=> 3-Dehydro-L-gulonate 6-phosphate. L-Ascorbate 6-phosphate + H2O <=> 3-Dehydro-L-gulonate 6-phosphate (R07677, EC 3.1.1.-). Catalysed by L-ascorbate 6-phosphate lactonase: X874_19010.
3) 3-Dehydro-L-gulonate 6-phosphate <=> L-Xylulose 5-phosphate. 3-Dehydro-L-gulonate 6-phosphate + H+ <=> L-Xylulose 5-phosphate + CO2 (R07125, EC 4.1.1.85). Catalysed by 3-dehydro-L-gulonate-6-phosphate decarboxylase: X874_19050.
4) L-Xylulose 5-phosphate <=> L-Ribulose 5-phosphate. L-Ribulose 5-phosphate <=> L-Xylulose 5-phosphate (R03244, EC 5.1.3.22). Catalysed by L-ribulose-5-phosphate 3-epimerase: X874_18990.
5) L-Ribulose 5-phosphate <=> D-Xylulose 5-phosphate (R05850, EC 5.1.3.4). Catalysed by L-ribulose-5-phosphate 4-epimerase: X874_18980.

The pathway described above: Metabolic pathways - Mannheimia varigena USDA-ARS-USMARC-1312
KEGG pathway mvg01100
